Phosphatidylcholine Biosynthesis PC(16:0/18:3(9Z,12Z,15Z)) (SMP0063824, PW064832)

Organism: Arabidopsis thaliana
Category: Metabolite Pathway / Metabolic

Summary:
Phosphatidylcholines (PC) are a class of phospholipids that incorporate a phosphocholine headgroup into a diacylglycerol backbone. They are the most abundant phospholipid in eukaryotic cell membranes and has both structural and signalling roles. In eukaryotes, there exist two phosphatidylcholine biosynthesis pathways: the Kennedy pathway and the methylation pathway. The Kennedy pathway begins with the direct phosphorylation of free choline into phosphocholine followed by conversion into CDP-choline and subsequently phosphatidylcholine. It is the major synthesis route in animals. The methylation pathway involves the 3 successive methylations of phosphoethanolamine to form phosphocholine which is then funnelled into the Kennedy pathway to make phosphatidylcholine. In plants, phosphatidylcholine biosynthesis is implemented using a mix between the two pathways. An alternative of the methylation pathway uses phosphatidylethanolamine as a starting compound, but no enzyme has been found in Arabidopsis to catalyze the first methylation to form phosphatidyl-N-methylethanolamine. Many enzymes involved in this pathway are localized to the cell membrane but are not drawn as such for clarity. Instead, they are indicated with a dark green colour and appear to be free floating in the cytosol. The first reaction of the Kennedy pathway involves the membrane-localized enzyme choline/ethanolamine kinase catalyzing the conversion of choline into phosphocholine. Second, choline-phosphate cytidylyltransferase catalyzes the conversion of phosphocholine to CDP-choline. Last, choline/ethanolaminephosphotransferase, localized to the cell membrane, catalyzes phosphatidylcholine biosynthesis from CDP-choline. It requires either magnesium or manganese ions as cofactors. Note that phosphatidylcholine can be converted to either phosphocholine by a non-specific phospholipase or converted to choline by phospholipase D. Phosphocholine can also be converted to choline via phosphoethanolamine/phosphocholine phosphatase. The methylation pathway begins with serine decarboxylase catalyzing the biosynthesis of ethanolamine from serine. It requires pyridoxal 5'-phosphate as a cofactor. Next, choline/ethanolamine kinase, localized to the cell membrane, catalyzes the conversion of ethanolamine to phosphoethanolamine. Phosphoethanolamine N-methyltransferase (PEAMT), located in the cytosol, then catalyzes three sequential N-methylation steps to convert phosphoethanolamine to phosphocholine. PEAMT uses S-adenosyl-L-methionine as a methyl donor. Phosphocholine then enters the Kennedy pathway. Alternatively, in a subpathway parallel to the Kennedy pathway, phosphoethanolamine can be converted into phosphatidylethanolamine. Phosphatidylethanolamine is also synthesized from phosphatidylserine in the endoplasmic reticulum by phosphatidylserine decarboxylase. Note that phosphatidylethanolamine can be converted to either phosphoethanolamine by a non-specific phospholipase or converted to ethanolamine by phospholipase D. The two methylated intermediates N-methylethanolamine phosphate and N-dimethylethanolamine phosphate can also undergo reactions parallel to the Kennedy pathway to form the methylated intermediates of phosphatidylethanolamine (otherwise catalyzed by phosphatidyl-N-methylethanolamine N-methyltransferase, localized to the endoplasmic reticulum membrane, to form phosphatidylcholine).

Proteins:
choline-phosphate cytidylyltransferase 1 (CCT1, Q9ZV56); choline/ethanolamine kinase (CK1, Q9M9H6); serine decarboxylase (EMB1075, Q9MA74); phosphoethanolamine/phosphocholine phosphatase (PEPC1, Q9FZ62); phosphoethanolamine N-methyltransferase 1 (XPL1, Q9FR44); phospholipase D alpha (PLDALPHA1, Q38882); phosphatidyl-N-methylethanolamine N-methyltransferase (PLMT, Q9SAH5); phosphatidylserine decarboxylase proenzyme 3 (PSD3, A4GNA8); non-specific phospholipase C4 (NPC4, Q9SRQ7); choline/ethanolaminephosphotransferase 1 (AAPT1, O82567); ethanolamine-phosphate cytidylyltransferase (PECT1, Q9ZVI9)

Metabolites:
Adenosine diphosphate; Adenosine triphosphate; CDP-Choline; CDP-Ethanolamine; CDP-N-dimethylethanolamine; CDP-N-methylethanolamine; Carbon dioxide; Choline; Cytidine monophosphate; Cytidine triphosphate; DG(16:0/18:3(9Z,12Z,15Z)/0:0); Ethanolamine; Hydrogen Ion; L-Serine; N-dimethylethanolamine phosphate; N-methylethanolamine phosphate; O-Phosphoethanolamine; PA(16:0/18:3(9Z,12Z,15Z)); PC(16:0/18:3(9Z,12Z,15Z)); PE(16:0/18:3(9Z,12Z,15Z)); PE-NMe(16:0/18:3(9Z,12Z,15Z)); PE-NMe2(16:0/18:3(9Z,12Z,15Z)); PS(16:0/18:3(9Z,12Z,15Z)); Phosphorylcholine; Pyrophosphate; S-Adenosylhomocysteine; S-Adenosylmethionine; Water

Steps:
1. Hydrogen Ion + L-Serine => Ethanolamine + Carbon dioxide; catalysed by serine decarboxylase (EMB1075); EC 4.1.1.-
2. Ethanolamine + Adenosine triphosphate => Adenosine diphosphate + Hydrogen Ion + O-Phosphoethanolamine; catalysed by choline/ethanolamine kinase (CK1); EC 2.7.1.82
3. O-Phosphoethanolamine + S-Adenosylmethionine => S-Adenosylhomocysteine + Hydrogen Ion + N-methylethanolamine phosphate; catalysed by phosphoethanolamine N-methyltransferase 1 (XPL1); EC 2.1.1.103
4. N-methylethanolamine phosphate + S-Adenosylmethionine => S-Adenosylhomocysteine + Hydrogen Ion + N-dimethylethanolamine phosphate; catalysed by phosphoethanolamine N-methyltransferase 1 (XPL1); EC 2.1.1.103
5. N-dimethylethanolamine phosphate + S-Adenosylmethionine => S-Adenosylhomocysteine + Hydrogen Ion + Phosphorylcholine; catalysed by phosphoethanolamine N-methyltransferase 1 (XPL1)
6. Water + Phosphorylcholine => Choline + Pyrophosphate; catalysed by phosphoethanolamine/phosphocholine phosphatase (PEPC1); EC 3.1.3.75
7. Choline + Adenosine triphosphate => Adenosine diphosphate + Phosphorylcholine; catalysed by choline/ethanolamine kinase (CK1)
8. Cytidine triphosphate + Phosphorylcholine => CDP-Choline + Pyrophosphate; catalysed by choline-phosphate cytidylyltransferase 1 (CCT1); EC 2.7.7.15
9. Cytidine triphosphate + Hydrogen Ion + N-dimethylethanolamine phosphate => CDP-N-dimethylethanolamine + Pyrophosphate; catalysed by choline-phosphate cytidylyltransferase 1 (CCT1); EC 2.7.7.-
10. Cytidine triphosphate + Hydrogen Ion + N-methylethanolamine phosphate => CDP-N-methylethanolamine + Pyrophosphate; catalysed by choline-phosphate cytidylyltransferase 1 (CCT1); EC 2.7.7.57
11. Cytidine triphosphate + O-Phosphoethanolamine => CDP-Ethanolamine + Pyrophosphate; catalysed by ethanolamine-phosphate cytidylyltransferase (PECT1); EC 2.7.7.14
12. PS(16:0/18:3(9Z,12Z,15Z)) => Carbon dioxide + PE(16:0/18:3(9Z,12Z,15Z)); catalysed by phosphatidylserine decarboxylase proenzyme 3 (PSD3)
13. Transport: PE(16:0/18:3(9Z,12Z,15Z)) [Endoplasmic Reticulum] => PE(16:0/18:3(9Z,12Z,15Z)) [Cytoplasm]
14. Water + PE(16:0/18:3(9Z,12Z,15Z)) => DG(16:0/18:3(9Z,12Z,15Z)/0:0) + O-Phosphoethanolamine; catalysed by non-specific phospholipase C4 (NPC4)
15. DG(16:0/18:3(9Z,12Z,15Z)/0:0) + CDP-Ethanolamine => Cytidine monophosphate + PE(16:0/18:3(9Z,12Z,15Z)); catalysed by choline/ethanolaminephosphotransferase 1 (AAPT1)
16. Water + PE(16:0/18:3(9Z,12Z,15Z)) => Ethanolamine + PA(16:0/18:3(9Z,12Z,15Z)); catalysed by phospholipase D alpha (PLDALPHA1)
17. DG(16:0/18:3(9Z,12Z,15Z)/0:0) + CDP-N-dimethylethanolamine => Cytidine monophosphate + Hydrogen Ion + PE-NMe2(16:0/18:3(9Z,12Z,15Z)); catalysed by choline/ethanolaminephosphotransferase 1 (AAPT1); EC 2.7.8.-
18. Transport: PE-NMe2(16:0/18:3(9Z,12Z,15Z)) [Cytoplasm] => PE-NMe2(16:0/18:3(9Z,12Z,15Z)) [Endoplasmic Reticulum]
19. PE-NMe2(16:0/18:3(9Z,12Z,15Z)) + S-Adenosylmethionine => S-Adenosylhomocysteine + PC(16:0/18:3(9Z,12Z,15Z)); catalysed by phosphatidyl-N-methylethanolamine N-methyltransferase (PLMT)
20. Transport: PC(16:0/18:3(9Z,12Z,15Z)) [Endoplasmic Reticulum] => PC(16:0/18:3(9Z,12Z,15Z)) [Cytoplasm]
21. Water + PC(16:0/18:3(9Z,12Z,15Z)) => DG(16:0/18:3(9Z,12Z,15Z)/0:0) + Phosphorylcholine; catalysed by non-specific phospholipase C4 (NPC4)
22. DG(16:0/18:3(9Z,12Z,15Z)/0:0) + CDP-Choline => Cytidine monophosphate + Hydrogen Ion + PC(16:0/18:3(9Z,12Z,15Z)); catalysed by choline/ethanolaminephosphotransferase 1 (AAPT1); EC 2.7.8.2
23. Water + PC(16:0/18:3(9Z,12Z,15Z)) => PA(16:0/18:3(9Z,12Z,15Z)) + Hydrogen Ion + Choline; catalysed by phospholipase D alpha (PLDALPHA1)
24. DG(16:0/18:3(9Z,12Z,15Z)/0:0) + CDP-N-methylethanolamine => Cytidine monophosphate + Hydrogen Ion + PE-NMe(16:0/18:3(9Z,12Z,15Z)); catalysed by choline/ethanolaminephosphotransferase 1 (AAPT1); EC 2.7.8.-
25. Transport: PE-NMe(16:0/18:3(9Z,12Z,15Z)) [Cytoplasm] => PE-NMe(16:0/18:3(9Z,12Z,15Z)) [Endoplasmic Reticulum]
26. PE-NMe(16:0/18:3(9Z,12Z,15Z)) + S-Adenosylmethionine => S-Adenosylhomocysteine + PE-NMe2(16:0/18:3(9Z,12Z,15Z)); catalysed by phosphatidyl-N-methylethanolamine N-methyltransferase (PLMT)

References:
PMID 25966764, PMID 22024570, PMID 22791820, PMID 17189343, PMID 22303259, PMID 15147879, PMID 11461929, PMID 23995083